AGORA2 Escherichia coli KTE11: Pentose and glucuronate interconversions
Organism: Escherichia coli KTE11
17 reactions and 17 genes.

1. arabinose-5-phosphate isomerase, EC 5.3.1.13
   D-ribulose 5-phosphate(2-) <-> D-Arabinose 5-phosphate  (cytosol)
   Genes: WCO_RS07970 or WCO_RS06815
   MetaNetX MNXR300

2. altronate hydrolase, EC 4.2.1.7
   D-Altronate -> 2-Dehydro-3-deoxy-D-gluconate + H2O  (cytosol)
   Genes: WCO_RS07275
   MetaNetX MNXR686

3. 2-dehydro-3-deoxygluconokinase, EC 2.7.1.178, 2.7.1.45
   2-Dehydro-3-deoxy-D-gluconate + ATP -> 2-Dehydro-3-deoxy-D-gluconate 6-phosphate + ADP + H+  (cytosol)
   Genes: WCO_RS05240

4. L-arabinose isomerase, EC 5.3.1.4
   L-arabinose <-> L-Ribulose  (cytosol)
   Genes: WCO_RS00720
   MetaNetX MNXR5440

5. glucuronate isomerase (D-glucuronate), EC 5.3.1.12
   D-glucuronate <-> D-Fructuronate  (cytosol)
   Genes: WCO_RS07270
   MetaNetX MNXR2849

6. Mannonate oxidoreductase, EC 1.1.1.57
   D-Mannonate + NAD+ <-> D-Fructuronate + H+ + NADH  (cytosol)
   Genes: WCO_RS14640 or WCO_RS01345
   MetaNetX MNXR3421

7. glucuronate isomerase (D-galacturonate), EC 5.3.1.12
   D-Galacturonate <-> D-Tagaturonate  (cytosol)
   Genes: WCO_RS07270
   MetaNetX MNXR84894

8. tagaturonate reductase, EC 1.1.1.58
   D-Altronate + NAD+ <-> H+ + NADH + D-Tagaturonate  (cytosol)
   Genes: WCO_RS14545
   MetaNetX MNXR4977

9. 3-keto-L-gulonate 6-phosphate decarboxylase, EC 4.1.1.85
   3-keto-L-gulonate-6-phosphate + H+ -> CO2 + L-Xylulose 5-phosphate  (cytosol)
   Genes: WCO_RS01805
   MetaNetX MNXR3177

10. L-ribulose-5-phosphate 3-epimerase, EC 5.1.3.22, 5.-.-.-
   L-Ribulose 5-phosphate <-> L-Xylulose 5-phosphate  (cytosol)
   Genes: 1169331.3.3018_38.peg
   MetaNetX MNXR5347

11. Lacaldehyde reductase (R-propane-1,2-diol forming), NADPH, EC 1.1.1.21
   H+ + (R)-lactaldehyde + NADPH <-> (R)-propane-1,2-diol + NADP+  (cytosol)
   Genes: WCO_RS12360
   MetaNetX MNXR15079

12. D-mannonate hydrolyase, EC 4.2.1.8
   D-Mannonate -> 2-Dehydro-3-deoxy-D-gluconate + H2O  (cytosol)
   Genes: WCO_RS01350
   MetaNetX MNXR3617

13. L-ribulose-phosphate 4-epimerase, EC 5.1.3.4
   L-Ribulose 5-phosphate <-> D-xylulose 5-phosphate(2-)  (cytosol)
   Genes: WCO_RS00725
   MetaNetX MNXR4588

14. Rhamnulokinase, EC 2.7.1.5
   ATP + L-xylulose <-> ADP + H+ + L-Xylulose 1-phosphate  (cytosol)
   Genes: WCO_RS03430
   MetaNetX MNXR73818

15. xylose isomerase, EC 5.3.1.5
   aldehydo-D-xylose <-> D-xylulose  (cytosol)
   Genes: WCO_RS05030
   MetaNetX MNXR93714

16. 3-Dehydro-L-gulonate:NAD+ 2-oxidoreductase, EC 1.1.1.130
   3-dehydro-L-gulonate + NADP+ <-> (4R,5S)-4,5,6-trihydroxy-2,3-dioxohexanoate + H+ + NADPH  (cytosol)
   Genes: WCO_RS04980
   MetaNetX MNXR5409

17. 2,3 dioxo-L-gulonate reductase, EC 1.1.1.-
   (4R,5S)-4,5,6-trihydroxy-2,3-dioxohexanoate + H+ + NADH -> 3-dehydro-L-gulonate + NAD+  (cytosol)
   Genes: WCO_RS04980
   MetaNetX MNXR1722